One subsystem of AGORA2 Escherichia coli KTE206, a genome-scale metabolic model of Escherichia coli KTE206, version 2.01: 8 reactions and 9 genes.

1. CMP-N-acetylneuraminate:alpha-N-acetylneuraminyl-2,3-beta-D-galactoside alpha-2,8-N-acetylneuraminyltransferase
   CMP-N-acetyl-beta-neuraminate(2-) + alpha-N-acetylneuraminosyl-(2->3)-beta-D-galactosyl-(1->4)-beta-D-glucosylceramide(1-) <-> CMP + GD3 + H+  (cytosol)
   Genes: WP_000347227.1 or A15M_RS19465

2. CMP-N-acetylneuraminate:alpha-N-acetylneuraminyl-2,3-beta-D-galactoside alpha-2,8-N-acetylneuraminyltransferase
   alpha-N-Acetylneuraminyl-2,3-beta-D-galactosyl-R + CMP-N-acetyl-beta-neuraminate(2-) <-> alpha-N-Acetylneuraminyl-2,8-alpha-N-acetylneuraminyl-2,3-beta-D- galactosyl-R + CMP + H+  (cytosol)
   Genes: A15M_RS19465 or WP_000347227.1

3. Acylneuraminyl hydrolase
   N-acetylneuraminate + GT1b <-> GQ1 + H2O  (cytosol)
   Genes: WP_000871488.1

4. Acylneuraminyl hydrolase
   N-acetylneuraminate + D-galactosyl-N-acylsphingosine + H+ <-> N-Acetylneuraminyl-Galactosylceramide + H2O  (cytosol)
   Genes: WP_000871488.1

5. beta-L-galactose-1-phosphate phosphohydrolase
   D-galactopyranose 1-phosphate + H2O <-> L-Galactose + phosphate  (cytosol)
   Genes: WP_001298457.1

6. Dolichyl-beta-D-mannosyl-phosphate dolichylphosphohydrolase
   Dolichyl phosphate D-mannose, human liver homolog + 10 H2O <-> dolichyl phosphate(2-) + 10 H+ + 10 D-Mannose  (cytosol)
   Genes: WP_001329855.1

7. D-Galactosyl-N-acetyl-D-galactosaminyl-(N-acetylneuraminyl)-D- galactosyl-D-glucosylceramide galactohydrolase
   ganglioside GM1 + H2O <-> N-Acetyl-D-galactosaminyl-1,4-beta-N-acetylneuraminyl-2,3-alpha-D- galactosyl-1,4-beta-D-glucosylceramide + D-Galactose  (cytosol)
   Genes: A15M_RS19760 or WP_000177876.1

8. UDP-alpha-D-galactose:D-galactosyl-(1->4)-beta-D-glucosyl-R 3-beta-galactosyltransferase
   D-Galactosyl-1,4-beta-D-glucosyl-R + UDP-D-galactose(2-) <-> D-Galactosyl-1,3-beta-D-galactosyl-1,4-beta-D-glucosyl-R + H+ + UDP  (cytosol)
   Genes: WP_000139678.1 or A15M_RS21105

Subsystem: N-glycan degradation